Organism: Saccharomyces cerevisiae
Category: Metabolic

Description:
The biosynthesis of cardiolipin (CL) begins in the endoplasmic reticulum. Glycerone phosphate interacts with an NADPH resulting in the release of NADP and glycerol 3-phosphate. Glycerol 3-phosphate reacts with glycerol-3-phosphate O-acyltransferase resulting in the release of 1-acyl-sn-glycerol 3-phosphate (lysophosphatidic acid or LysoPA). The resulting compound reacts with an acyl-CoA via lysophosphatidate acyltransferase, resulting in the release of a phosphatidic acid (PA or 1,2-diacyl-sn-glycerol 3-phosphate). Phosphatidic acid is transported to the mitochondrial outer membrane. Once in, it gets transported into the mitochondrial inner membrane. The phosphatidic acid reacts with cytidine triphosphate through a phosphatidate cytidyltransferase resulting in the release of a CDP-diacylglycerol (CDP-DG). The resulting compound reacts with a glycerol 3-phosphate through a CDP-diacylglycerol-glycerol-3-phosphate 3-phosphatidyltransferase resulting in the release of cytidine monophosphate and phosphatidylglycerophosphate (PGP). PGP reacts with phosphatidylglycerophosphatase GEP4 resulting in the release of phosphatidylglycerol (PG). PG reacts with a CDP-DG through a cardiolipin synthase resulting in the release of CL and cytidine monophosphate. Cardiolipin remodelling begins with the removal of an acyl chain to form 1-monolysocardiolipin (1-MLCL) via the lipase Cld1p. This is followed by the enzyme Taz1p transferring an acyl chain from a phospholipid (e.g. phosphatidylcholine) to reform cardiolipin.

Steps:
1. Hydrogen Ion + Glycerone phosphate + NADPH => NADP + Glycerol 3-phosphate
2. (2E)-Hexadecenoyl-CoA + Glycerol 3-phosphate => Coenzyme A + 1-palmitoylglycerol 3-phosphate; catalysed by Glycerol-3-phosphate O-acyltransferase (GPT2, SCT1)
3. Palmityl-CoA + 1-palmitoylglycerol 3-phosphate => Coenzyme A + PA(12:0/16:0); catalysed by oleoyl-CoA: lysophosphatidate acyltransferase (LOA1, ALE1, TGL4, SLC1, TGL5)
4. Transport: PA(12:0/16:0) [Mitochondrial Outer Membrane] => PA(12:0/16:0) [Inner Membrane]; transporter: Ups1/Mdm35p heterodimer (UPS1, MDM35)
5. Transport: PA(12:0/16:0) [Endoplasmic Reticulum] => PA(12:0/16:0) [Mitochondrial Outer Membrane]; transporter: ERMES COMPLEX (MMM1, MDM12, MDM10, MDM34)
6. PA(12:0/16:0) + Cytidine triphosphate + Hydrogen Ion => CDP-DG(12:0/16:0) + Pyrophosphate; catalysed by Phosphatidate cytidylyltransferase (CDS1, TAM41); EC 2.7.7.41
7. CDP-DG(12:0/16:0) + Glycerol 3-phosphate => Cytidine monophosphate + PGP(16:0/16:0) + Hydrogen Ion; catalysed by CDP-diacylglycerol--glycerol-3-phosphate 3-phosphatidyltransferase (PGS1); EC 2.7.8.5
8. Water + PGP(16:0/16:0) => PG(16:0/16:0) + Phosphate; catalysed by Phosphatidylglycerophosphatase GEP4, mitochondrial (GEP4); EC 3.1.3.27
9. PG(16:0/16:0) + CDP-DG(16:1(9Z)/22:0) => Cytidine monophosphate + Hydrogen Ion + CL(12:0/16:0/16:1(9Z)/22:0); catalysed by Cardiolipin synthase (CMP-forming) (CRD1); EC 2.7.8.41
10. CL(12:0/16:0/16:1(9Z)/22:0) => CL(12:0/16:0/16:1(9Z)/22:0) (the change is not specified)
11. CL(12:0/16:0/16:1(9Z)/22:0) => 1-MLCL(0:0/12:0/16:0/16:1(9Z)); catalysed by lipase Cldp1 (CENPK1137D_3078)
12. 1-MLCL(0:0/12:0/16:0/16:1(9Z)) => 2-MLCL(12:0/16:0/16:1(9Z)/0:0)
13. 2-MLCL(12:0/16:0/16:1(9Z)/0:0) => 2-MLCL(12:0/16:0/16:1(9Z)/0:0) (the change is not specified)
14. 2-MLCL(12:0/16:0/16:1(9Z)/0:0) => CL(12:0/16:0/16:1(9Z)/22:0); catalysed by transacylase Taz1p (CENPK1137D_1833)

Proteins:
Glycerol-3-phosphate O-acyltransferase 2 (GPT2, P36148); Glycerol-3-phosphate O-acyltransferase 1 (SCT1, P32784); acyl-CoA:lyso-phospholipid acyltransferase (ALE1, Q08548); Probable 1-acyl-sn-glycerol-3-phosphate acyltransferase (SLC1, P33333); Lipase 4 (TGL4, P36165); Lysophosphatidic acid:oleoyl-CoA acyltransferase 1 (LOA1, Q06508); Lipase 5 (TGL5, Q12043); CDP-diacylglycerol--glycerol-3-phosphate 3-phosphatidyltransferase (PGS1, P25578); Phosphatidate cytidylyltransferase, mitochondrial (TAM41, P53230); Phosphatidylglycerophosphatase GEP4, mitochondrial (GEP4, P38812); Protein UPS1, mitochondrial (UPS1, Q05776); Mitochondrial distribution and morphology protein 34 (MDM34, P53083); Phosphatidate cytidylyltransferase (CDS1, P38221); Mitochondrial distribution and morphology protein 35 (MDM35, O60200); Maintenance of mitochondrial morphology protein 1 (MMM1, P41800); Mitochondrial distribution and morphology protein 10 (MDM10, P18409); Mitochondrial distribution and morphology protein 12 (MDM12, Q92328); Cardiolipin synthase (CMP-forming) (CRD1, Q07560); lipase Cldp1 (CENPK1137D_3078, N1P9W4); transacylase Taz1p (CENPK1137D_1833, N1NWI7)

Metabolites:
(2E)-Hexadecenoyl-CoA; 1-MLCL(0:0/12:0/16:0/16:1(9Z)); 1-palmitoylglycerol 3-phosphate; 2-MLCL(12:0/16:0/16:1(9Z)/0:0); CDP-DG(12:0/16:0); CDP-DG(16:1(9Z)/22:0); CL(12:0/16:0/16:1(9Z)/22:0); Coenzyme A; Cytidine monophosphate; Cytidine triphosphate; Glycerol 3-phosphate; Glycerone phosphate; Hydrogen Ion; NADP; NADPH; PA(12:0/16:0); PG(16:0/16:0); PGP(16:0/16:0); Palmityl-CoA; Phosphate; Pyrophosphate; Water

Pathway: Cardiolipin Biosynthesis CL(12:0/16:0/16:1(9Z)/22:0) (SMP0006403, PW007201)